Metabolic pathways - Campylobacter jejuni subsp. jejuni 00-2538 (part 3 of 5)
KEGG pathway cjeu01100
Organism: Campylobacter jejuni subsp. jejuni 00-2538 (Prokaryotes > Bacteria > Campylobacterota > Campylobacter)
Projected from a reference pathway through KEGG orthologs, so not all of it need apply to this organism.

Reductive citrate cycle (Arnon-Buchanan cycle) (module M00173, partly present):
3. Phosphoenolpyruvate <=> Oxaloacetate. Reaction R00345. No gene is listed for this step.
Alternative to steps 2-3: Pyruvate <=> Oxaloacetate. ATP + Pyruvate + HCO3- <=> ADP + Orthophosphate + Oxaloacetate (R00344, EC 6.4.1.1). Catalysed by pyruvate carboxylase subunit A: N565_01050; pyruvate carboxylase subunit B: N565_00943.
4. Oxaloacetate <=> (S)-Malate. Reaction R00342 (N565_00566), as in step 10 of module M00009.
5. (S)-Malate <=> Fumarate. Reaction R01082 (fumC), as in step 9 of module M00009.
6. Fumarate <=> Succinate. Reaction R02164 (N565_00441, N565_00470, N565_00471, frdB, N565_00440), as in step 8 of module M00009.
7. Succinate <=> Succinyl-CoA. Reaction R00405 (N565_00568, sucC), as in step 7 of module M00009.
8. Succinyl-CoA <=> 2-Oxoglutarate. Reaction R01197 (N565_00570, N565_00571, oorD, oorC), as in the alternative to steps 4-5 of module M00009.
9. 2-Oxoglutarate <=> Isocitrate. Reaction R00267 (N565_00565), as in step 3 of module M00010.
10. Isocitrate <=> cis-Aconitate. Reaction R01900 (N565_00855), as in step 2 of module M00010.
11. cis-Aconitate <=> Citrate. Reaction R01325 (N565_00855), as in step 2 of module M00010.
12. Citrate <=> (3S)-Citryl-CoA. Reaction R01322. No gene is listed for this step.
13. (3S)-Citryl-CoA <=> Oxaloacetate + Acetyl-CoA. Reaction R00354. No gene is listed for this step.

De novo purine biosynthesis, PRPP + glutamine => IMP (module M00048, partly present):
1. 5-Phospho-alpha-D-ribose 1-diphosphate + L-Glutamine <=> 5-Phosphoribosylamine. 5-Phosphoribosylamine + Diphosphate + L-Glutamate <=> L-Glutamine + 5-Phospho-alpha-D-ribose 1-diphosphate + H2O (R01072, EC 2.4.2.14). Catalysed by amidophosphoribosyltransferase: N565_00183.
2. 5-Phosphoribosylamine <=> 5'-Phosphoribosylglycinamide. ATP + 5-Phosphoribosylamine + Glycine <=> ADP + Orthophosphate + 5'-Phosphoribosylglycinamide (R04144, EC 6.3.4.13). Catalysed by phosphoribosylamine---glycine ligase: N565_01255.
3. 5'-Phosphoribosylglycinamide <=> 5'-Phosphoribosyl-N-formylglycinamide. 10-Formyltetrahydrofolate + 5'-Phosphoribosylglycinamide <=> Tetrahydrofolate + 5'-Phosphoribosyl-N-formylglycinamide (R04325, EC 2.1.2.2). Catalysed by phosphoribosylglycinamide formyltransferase 1: N565_00174.
4. 5'-Phosphoribosyl-N-formylglycinamide <=> 2-(Formamido)-N1-(5'-phosphoribosyl)acetamidine. ATP + 5'-Phosphoribosyl-N-formylglycinamide + L-Glutamine + H2O <=> ADP + Orthophosphate + 2-(Formamido)-N1-(5'-phosphoribosyl)acetamidine + L-Glutamate (R04463, EC 6.3.5.3). Catalysed by phosphoribosylformylglycinamidine synthase subunit PurS: N565_00548; phosphoribosylformylglycinamidine synthase subunit PurQ / glutaminase: N565_00549; phosphoribosylformylglycinamidine synthase subunit PurL: N565_00973.
5. 2-(Formamido)-N1-(5'-phosphoribosyl)acetamidine <=> Aminoimidazole ribotide. ATP + 2-(Formamido)-N1-(5'-phosphoribosyl)acetamidine <=> ADP + Orthophosphate + Aminoimidazole ribotide (R04208, EC 6.3.3.1). Catalysed by phosphoribosylformylglycinamidine cyclo-ligase: N565_01556.
6. Aminoimidazole ribotide <=> 5-Carboxyamino-1-(5-phospho-D-ribosyl)imidazole. Reaction R07404. No gene is listed for this step.
7. 5-Carboxyamino-1-(5-phospho-D-ribosyl)imidazole <=> 1-(5-Phospho-D-ribosyl)-5-amino-4-imidazolecarboxylate (R07405, EC 5.4.99.18). Catalysed by 5-(carboxyamino)imidazole ribonucleotide mutase: N565_00731.
8. 1-(5-Phospho-D-ribosyl)-5-amino-4-imidazolecarboxylate <=> 1-(5'-Phosphoribosyl)-5-amino-4-(N-succinocarboxamide)-imidazole. ATP + 1-(5-Phospho-D-ribosyl)-5-amino-4-imidazolecarboxylate + L-Aspartate <=> ADP + Orthophosphate + 1-(5'-Phosphoribosyl)-5-amino-4-(N-succinocarboxamide)-imidazole (R04591, EC 6.3.2.6). Catalysed by phosphoribosylaminoimidazole-succinocarboxamide synthase: N565_00547.
9. 1-(5'-Phosphoribosyl)-5-amino-4-(N-succinocarboxamide)-imidazole <=> 1-(5'-Phosphoribosyl)-5-amino-4-imidazolecarboxamide. 1-(5'-Phosphoribosyl)-5-amino-4-(N-succinocarboxamide)-imidazole <=> Fumarate + 1-(5'-Phosphoribosyl)-5-amino-4-imidazolecarboxamide (R04559, EC 4.3.2.2). Catalysed by adenylosuccinate lyase: N565_00022.
10. 1-(5'-Phosphoribosyl)-5-amino-4-imidazolecarboxamide <=> 1-(5'-Phosphoribosyl)-5-formamido-4-imidazolecarboxamide. 10-Formyltetrahydrofolate + 1-(5'-Phosphoribosyl)-5-amino-4-imidazolecarboxamide <=> Tetrahydrofolate + 1-(5'-Phosphoribosyl)-5-formamido-4-imidazolecarboxamide (R04560, EC 2.1.2.3). Catalysed by phosphoribosylaminoimidazolecarboxamide formyltransferase / IMP cyclohydrolase: N565_00971.
11. 1-(5'-Phosphoribosyl)-5-formamido-4-imidazolecarboxamide <=> IMP. IMP + H2O <=> 1-(5'-Phosphoribosyl)-5-formamido-4-imidazolecarboxamide (R01127, EC 3.5.4.10). Catalysed by phosphoribosylaminoimidazolecarboxamide formyltransferase / IMP cyclohydrolase: N565_00971.

Tetrahydrofolate biosynthesis, GTP => THF (module M00126, partly present):
1. GTP <=> Formamidopyrimidine nucleoside triphosphate. Reaction R00428 (N565_00181, N565_00734), as in step 1 of module M00988.
2. Formamidopyrimidine nucleoside triphosphate <=> 2,5-Diaminopyrimidine nucleoside triphosphate. Reaction R05046 (N565_00181, N565_00734), as in step 2 of module M00988.
3. 2,5-Diaminopyrimidine nucleoside triphosphate <=> 2,5-Diamino-6-(5'-triphosphoryl-3',4'-trihydroxy-2'-oxopentyl)-amino-4-oxopyrimidine. Reaction R05048 (N565_00181, N565_00734), as in step 3 of module M00988.
4. 2,5-Diamino-6-(5'-triphosphoryl-3',4'-trihydroxy-2'-oxopentyl)-amino-4-oxopyrimidine <=> 7,8-Dihydroneopterin 3'-triphosphate. Reaction R04639 (N565_00181, N565_00734), as in step 4 of module M00988.
5. 7,8-Dihydroneopterin 3'-triphosphate <=> Dihydroneopterin phosphate. Reaction R04638. No gene is listed for this step.
6. Dihydroneopterin phosphate <=> 7,8-Dihydroneopterin. Reaction R04621. No gene is listed for this step.
7. 7,8-Dihydroneopterin <=> 6-(Hydroxymethyl)-7,8-dihydropterin. 7,8-Dihydroneopterin <=> Glycolaldehyde + 6-(Hydroxymethyl)-7,8-dihydropterin (R03504, EC 4.1.2.25). Catalysed by 7,8-dihydroneopterin aldolase/epimerase/oxygenase: N565_00390.
8. 6-(Hydroxymethyl)-7,8-dihydropterin <=> 6-Hydroxymethyl-7,8-dihydropterin diphosphate. ATP + 6-(Hydroxymethyl)-7,8-dihydropterin <=> AMP + 6-Hydroxymethyl-7,8-dihydropterin diphosphate (R03503, EC 2.7.6.3). Catalysed by 2-amino-4-hydroxy-6-hydroxymethyldihydropteridine diphosphokinase: N565_00061.
9. From the product of step 7: 6-(Hydroxymethyl)-7,8-dihydropterin <=> Dihydropteroate. 6-(Hydroxymethyl)-7,8-dihydropterin + 4-Aminobenzoate <=> Dihydropteroate + H2O (R03066, EC 2.5.1.15). Catalysed by dihydropteroate synthase: N565_00619.
10. From the product of step 8: 6-Hydroxymethyl-7,8-dihydropterin diphosphate <=> Dihydropteroate. 6-Hydroxymethyl-7,8-dihydropterin diphosphate + 4-Aminobenzoate <=> Diphosphate + Dihydropteroate (R03067, EC 2.5.1.15). Catalysed by dihydropteroate synthase: N565_00619.
11. Dihydropteroate <=> Dihydrofolate. ATP + Dihydropteroate + L-Glutamate <=> ADP + Orthophosphate + Dihydrofolate (R02237, EC 6.3.2.12, 6.3.2.17). Catalysed by dihydrofolate synthase / folylpolyglutamate synthase: N565_01099.
12. Dihydrofolate <=> Tetrahydrofolate. Reaction R00936 or R00939. No gene is listed for this step.

KDO2-lipid A biosynthesis, Raetz pathway, LpxL-LpxM type (module M00060, partly present):
1. UDP-N-acetyl-alpha-D-glucosamine <=> UDP-3-O-(3-hydroxytetradecanoyl)-N-acetylglucosamine. (3R)-3-Hydroxytetradecanoyl-[acyl-carrier protein] + UDP-N-acetyl-alpha-D-glucosamine <=> Acyl-carrier protein + UDP-3-O-(3-hydroxytetradecanoyl)-N-acetylglucosamine (R04567, EC 2.3.1.129). Catalysed by UDP-N-acetylglucosamine acyltransferase: N565_00255.
2. UDP-3-O-(3-hydroxytetradecanoyl)-N-acetylglucosamine <=> UDP-3-O-(3-hydroxytetradecanoyl)-D-glucosamine. UDP-3-O-(3-hydroxytetradecanoyl)-N-acetylglucosamine + H2O <=> UDP-3-O-(3-hydroxytetradecanoyl)-D-glucosamine + Acetate (R04587, EC 3.5.1.108). Catalysed by UDP-3-O-[3-hydroxymyristoyl] N-acetylglucosamine deacetylase: N565_00124.
3. UDP-3-O-(3-hydroxytetradecanoyl)-D-glucosamine <=> UDP-2,3-bis(3-hydroxytetradecanoyl)glucosamine. UDP-3-O-(3-hydroxytetradecanoyl)-D-glucosamine + (3R)-3-Hydroxytetradecanoyl-[acyl-carrier protein] <=> UDP-2,3-bis(3-hydroxytetradecanoyl)glucosamine + Acyl-carrier protein (R04550, EC 2.3.1.191). Catalysed by UDP-3-O-[3-hydroxymyristoyl] glucosamine N-acyltransferase: N565_00610.
4. UDP-2,3-bis(3-hydroxytetradecanoyl)glucosamine <=> Lipid X. UDP-2,3-bis(3-hydroxytetradecanoyl)glucosamine + H2O <=> UMP + Lipid X (R04549, EC 3.6.1.54). Catalysed by UDP-2,3-diacylglucosamine hydrolase: N565_00266.
5. UDP-2,3-bis(3-hydroxytetradecanoyl)glucosamine + Lipid X <=> Lipid A disaccharide. UDP-2,3-bis(3-hydroxytetradecanoyl)glucosamine + Lipid X <=> UDP + Lipid A disaccharide (R04606, EC 2.4.1.182). Catalysed by lipid-A-disaccharide synthase: N565_00268.
6. Lipid A disaccharide <=> 2,3,2'3'-Tetrakis(3-hydroxytetradecanoyl)-D-glucosaminyl-1,6-beta-D-glucosamine 1,4'-bisphosphate. ATP + Lipid A disaccharide <=> ADP + 2,3,2'3'-Tetrakis(3-hydroxytetradecanoyl)-D-glucosaminyl-1,6-beta-D-glucosamine 1,4'-bisphosphate (R04657, EC 2.7.1.130). Catalysed by tetraacyldisaccharide 4'-kinase: N565_00834.
7. 2,3,2'3'-Tetrakis(3-hydroxytetradecanoyl)-D-glucosaminyl-1,6-beta-D-glucosamine 1,4'-bisphosphate <=> 3-Deoxy-D-manno-octulosonyl-lipid IV(A). 2,3,2'3'-Tetrakis(3-hydroxytetradecanoyl)-D-glucosaminyl-1,6-beta-D-glucosamine 1,4'-bisphosphate + CMP-3-deoxy-D-manno-octulosonate <=> 3-Deoxy-D-manno-octulosonyl-lipid IV(A) + CMP (R04658, EC 2.4.99.12). Catalysed by 3-deoxy-D-manno-octulosonic-acid transferase: N565_00736.
8. 3-Deoxy-D-manno-octulosonyl-lipid IV(A) <=> KDO2-lipid IVA. 3-Deoxy-D-manno-octulosonyl-lipid IV(A) + CMP-3-deoxy-D-manno-octulosonate <=> KDO2-lipid IVA + CMP (R05074, EC 2.4.99.13). Catalysed by 3-deoxy-D-manno-octulosonic-acid transferase: N565_00736.
9. KDO2-lipid IVA <=> Lauroyl-KDO2-lipid IV(A). Dodecanoyl-[acyl-carrier protein] + KDO2-lipid IVA <=> Lauroyl-KDO2-lipid IV(A) + Acyl-carrier protein (R05146, EC 2.3.1.241). Catalysed by Kdo2-lipid IVA lauroyltransferase/acyltransferase: N565_01145.
10. Lauroyl-KDO2-lipid IV(A) <=> KDO2-lipid A. Reaction R05075. No gene is listed for this step.

Riboflavin biosynthesis, plants and bacteria, GTP => riboflavin/FMN/FAD (module M00125, partly present):
1. GTP <=> 2,5-Diamino-6-(5-phospho-D-ribosylamino)pyrimidin-4(3H)-one. GTP + 4 H2O <=> Formate + 2,5-Diamino-6-(5-phospho-D-ribosylamino)pyrimidin-4(3H)-one + 2 Orthophosphate (R00425, EC 3.5.4.25). Catalysed by GTP cyclohydrolase II: N565_01008; 3,4-dihydroxy 2-butanone 4-phosphate synthase / GTP cyclohydrolase II: N565_00606.
2. 2,5-Diamino-6-(5-phospho-D-ribosylamino)pyrimidin-4(3H)-one <=> 5-Amino-6-(5'-phosphoribosylamino)uracil. 2,5-Diamino-6-(5-phospho-D-ribosylamino)pyrimidin-4(3H)-one + H2O <=> 5-Amino-6-(5'-phosphoribosylamino)uracil + Ammonia (R03459, EC 3.5.4.26). Catalysed by diaminohydroxyphosphoribosylaminopyrimidine deaminase / 5-amino-6-(5-phosphoribosylamino)uracil reductase: N565_01648.
3. 5-Amino-6-(5'-phosphoribosylamino)uracil <=> 5-Amino-6-(5'-phospho-D-ribitylamino)uracil. 5-Amino-6-(5'-phospho-D-ribitylamino)uracil + NADP+ <=> 5-Amino-6-(5'-phosphoribosylamino)uracil + NADPH + H+ (R03458, EC 1.1.1.193). Catalysed by diaminohydroxyphosphoribosylaminopyrimidine deaminase / 5-amino-6-(5-phosphoribosylamino)uracil reductase: N565_01648.
4. 5-Amino-6-(5'-phospho-D-ribitylamino)uracil <=> 5-Amino-6-(1-D-ribitylamino)uracil. Reaction R07280. No gene is listed for this step.
5. New starting compound: D-Ribulose 5-phosphate <=> L-3,4-Dihydroxybutan-2-one 4-phosphate. D-Ribulose 5-phosphate <=> L-3,4-Dihydroxybutan-2-one 4-phosphate + Formate (R07281, EC 4.1.99.12). Catalysed by 3,4-dihydroxy 2-butanone 4-phosphate synthase / GTP cyclohydrolase II: N565_00606.
6. 5-Amino-6-(1-D-ribitylamino)uracil + L-3,4-Dihydroxybutan-2-one 4-phosphate <=> 6,7-Dimethyl-8-(D-ribityl)lumazine. 5-Amino-6-(1-D-ribitylamino)uracil + L-3,4-Dihydroxybutan-2-one 4-phosphate <=> 6,7-Dimethyl-8-(D-ribityl)lumazine + 2 H2O + Orthophosphate (R04457, EC 2.5.1.78). Catalysed by 6,7-dimethyl-8-ribityllumazine synthase: ribH (N565_00416).
7. 6,7-Dimethyl-8-(D-ribityl)lumazine <=> Riboflavin. 2 6,7-Dimethyl-8-(D-ribityl)lumazine <=> Riboflavin + 5-Amino-6-(1-D-ribitylamino)uracil (R00066, EC 2.5.1.9). Catalysed by riboflavin synthase: N565_01222.
8. Riboflavin <=> FMN. ATP + Riboflavin <=> ADP + FMN (R00549, EC 2.7.1.26). Catalysed by riboflavin kinase / FMN adenylyltransferase: N565_00623.
9. FMN <=> FAD. ATP + FMN <=> Diphosphate + FAD (R00161, EC 2.7.7.2). Catalysed by riboflavin kinase / FMN adenylyltransferase: N565_00623.

Glycolysis (Embden-Meyerhof pathway), glucose => pyruvate (module M00001, partly present):
1. alpha-D-Glucose <=> alpha-D-Glucose 6-phosphate. Reaction R01786 or R02189 or R09085. No gene is listed for this step.
2. alpha-D-Glucose 6-phosphate <=> D-Fructose 6-phosphate (R13199, EC 5.3.1.9). Catalysed by glucose-6-phosphate isomerase: N565_01562.
3. D-Fructose 6-phosphate <=> D-Fructose 1,6-bisphosphate. Reaction R00756 or R05805. No gene is listed for this step.
4. D-Fructose 1,6-bisphosphate <=> Glycerone phosphate + D-Glyceraldehyde 3-phosphate. Reaction R01068 (N565_00631), as in step 7 of module M00003.
5. Glycerone phosphate <=> D-Glyceraldehyde 3-phosphate. Reaction R01015 (N565_01438), as in step 6 of module M00003.
6. D-Glyceraldehyde 3-phosphate <=> 3-Phospho-D-glyceroyl phosphate. Reaction R01061 (N565_01440), as in step 5 of module M00003.
7. 3-Phospho-D-glyceroyl phosphate <=> 3-Phospho-D-glycerate. Reaction R01512 (pgk), as in step 4 of module M00003.
8. 3-Phospho-D-glycerate <=> 2-Phospho-D-glycerate. Reaction R01518 (N565_00466), as in step 3 of module M00003.
9. 2-Phospho-D-glycerate <=> Phosphoenolpyruvate. Reaction R00658 (eno), as in step 2 of module M00003.
10. Phosphoenolpyruvate <=> Pyruvate. ATP + Pyruvate <=> ADP + Phosphoenolpyruvate (R00200, EC 2.7.1.40). Catalysed by pyruvate kinase: N565_00425.

Methionine biosynthesis, aspartate => homoserine => methionine (module M00017, partly present):
1. L-Aspartate <=> 4-Phospho-L-aspartate. Reaction R00480 (N565_00616), as in step 1 of module M00016.
2. 4-Phospho-L-aspartate <=> L-Aspartate 4-semialdehyde. Reaction R02291 (N565_01036), as in step 2 of module M00016.
3. L-Aspartate 4-semialdehyde <=> L-Homoserine. Reaction R01773 (N565_00139), as in step 3 of module M00018. Alternatively: Reaction R01775 (N565_00139), as in step 3 of module M00018.
4. L-Homoserine <=> O-Succinyl-L-homoserine. Succinyl-CoA + L-Homoserine <=> CoA + O-Succinyl-L-homoserine (R01777, EC 2.3.1.46). Catalysed by homoserine O-succinyltransferase/O-acetyltransferase: N565_01756.
5. O-Succinyl-L-homoserine <=> L-Cystathionine. Reaction R03260. No gene is listed for this step.
6. From the product of step 3: L-Homoserine <=> O-Phospho-L-homoserine. Reaction R01771 (N565_00126), as in step 4 of module M00018.
7. O-Phospho-L-homoserine <=> L-Cystathionine. Reaction R13363. No gene is listed for this step.
8. L-Cystathionine <=> L-Homocysteine. L-Cystathionine + H2O <=> L-Homocysteine + Ammonia + Pyruvate (R01286, EC 4.4.1.13). Catalysed by cysteine-S-conjugate beta-lyase: N565_01429.
9. L-Homocysteine <=> L-Methionine. 5-Methyltetrahydropteroyltri-L-glutamate + L-Homocysteine <=> Tetrahydropteroyltri-L-glutamate + L-Methionine (R04405, EC 2.1.1.14). Catalysed by 5-methyltetrahydropteroyltriglutamate--homocysteine methyltransferase: N565_01207.

C5 isoprenoid biosynthesis, non-mevalonate pathway (module M00096, partly present):
1. D-Glyceraldehyde 3-phosphate + Pyruvate <=> 1-Deoxy-D-xylulose 5-phosphate. Pyruvate + D-Glyceraldehyde 3-phosphate <=> 1-Deoxy-D-xylulose 5-phosphate + CO2 (R05636, EC 2.2.1.7). Catalysed by 1-deoxy-D-xylulose-5-phosphate synthase: N565_00356.
2. 1-Deoxy-D-xylulose 5-phosphate <=> 2-C-Methyl-D-erythritol 4-phosphate. 2-C-Methyl-D-erythritol 4-phosphate + NADP+ <=> 1-Deoxy-D-xylulose 5-phosphate + NADPH + H+ (R05688, EC 1.1.1.267). Catalysed by 1-deoxy-D-xylulose-5-phosphate reductoisomerase: N565_01382.
3. 2-C-Methyl-D-erythritol 4-phosphate <=> 4-(Cytidine 5'-diphospho)-2-C-methyl-D-erythritol. 2-C-Methyl-D-erythritol 4-phosphate + CTP <=> 4-(Cytidine 5'-diphospho)-2-C-methyl-D-erythritol + Diphosphate (R05633, EC 2.7.7.60). Catalysed by 2-C-methyl-D-erythritol 4-phosphate cytidylyltransferase / 2-C-methyl-D-erythritol 2,4-cyclodiphosphate synthase: N565_01629.
4. 4-(Cytidine 5'-diphospho)-2-C-methyl-D-erythritol <=> 2-Phospho-4-(cytidine 5'-diphospho)-2-C-methyl-D-erythritol. 4-(Cytidine 5'-diphospho)-2-C-methyl-D-erythritol + ATP <=> 2-Phospho-4-(cytidine 5'-diphospho)-2-C-methyl-D-erythritol + ADP (R05634, EC 2.7.1.148). Catalysed by 4-diphosphocytidyl-2-C-methyl-D-erythritol kinase: N565_01115.
5. 2-Phospho-4-(cytidine 5'-diphospho)-2-C-methyl-D-erythritol <=> 2-C-Methyl-D-erythritol 2,4-cyclodiphosphate. 2-Phospho-4-(cytidine 5'-diphospho)-2-C-methyl-D-erythritol <=> 2-C-Methyl-D-erythritol 2,4-cyclodiphosphate + CMP (R05637, EC 4.6.1.12). Catalysed by 2-C-methyl-D-erythritol 4-phosphate cytidylyltransferase / 2-C-methyl-D-erythritol 2,4-cyclodiphosphate synthase: N565_01629.
6. 2-C-Methyl-D-erythritol 2,4-cyclodiphosphate <=> 1-Hydroxy-2-methyl-2-butenyl 4-diphosphate. 2-C-Methyl-D-erythritol 2,4-cyclodiphosphate + 2 Reduced ferredoxin <=> 1-Hydroxy-2-methyl-2-butenyl 4-diphosphate + H2O + 2 Oxidized ferredoxin (R08689, EC 1.17.7.1). Catalysed by (E)-4-hydroxy-3-methylbut-2-enyl-diphosphate synthase: N565_00714. Alternatively: 1-Hydroxy-2-methyl-2-butenyl 4-diphosphate + H2O + Oxidized flavodoxin <=> 2-C-Methyl-D-erythritol 2,4-cyclodiphosphate + Reduced flavodoxin (R10859, EC 1.17.7.3). Catalysed by (E)-4-hydroxy-3-methylbut-2-enyl-diphosphate synthase: N565_00714.
7. 1-Hydroxy-2-methyl-2-butenyl 4-diphosphate <=> Isopentenyl diphosphate. 1-Hydroxy-2-methyl-2-butenyl 4-diphosphate + 2 Reduced ferredoxin + 2 H+ <=> Isopentenyl diphosphate + 2 Oxidized ferredoxin + H2O (R05884, EC 1.17.7.4). Catalysed by 4-hydroxy-3-methylbut-2-en-1-yl diphosphate reductase: N565_00906.
8. Isopentenyl diphosphate <=> Dimethylallyl diphosphate. Reaction R01123. No gene is listed for this step.

Thiamine biosynthesis, prokaryotes, AIR (+ DXP/tyrosine) => TMP/TPP (module M00127, partly present):
1. Sulfur-carrier protein <=> Adenylyl-[sulfur-carrier protein]. Sulfur-carrier protein + ATP <=> Adenylyl-[sulfur-carrier protein] + Diphosphate (R07459, EC 2.7.7.73). Catalysed by sulfur carrier protein ThiS adenylyltransferase: N565_01059.
2. Adenylyl-[sulfur-carrier protein] <=> Thiocarboxy-[sulfur-carrier protein]. Reaction R07461. No gene is listed for this step.
3. New starting compound: L-Tyrosine <=> Iminoglycine. L-Tyrosine + S-Adenosyl-L-methionine + Reduced acceptor <=> Iminoglycine + 4-Cresol + 5'-Deoxyadenosine + L-Methionine + Acceptor (R10246, EC 4.1.99.19). Catalysed by 2-iminoacetate synthase: N565_01057.
4. 1-Deoxy-D-xylulose 5-phosphate + Iminoglycine + Thiocarboxy-[sulfur-carrier protein] <=> 2-[(2R,5Z)-2-Carboxy-4-methylthiazol-5(2H)-ylidene]ethyl phosphate. 1-Deoxy-D-xylulose 5-phosphate + Iminoglycine + Thiocarboxy-[sulfur-carrier protein] <=> 2-[(2R,5Z)-2-Carboxy-4-methylthiazol-5(2H)-ylidene]ethyl phosphate + Sulfur-carrier protein + 2 H2O (R10247, EC 2.8.1.10). Catalysed by thiazole synthase: N565_01058.
5. 2-[(2R,5Z)-2-Carboxy-4-methylthiazol-5(2H)-ylidene]ethyl phosphate <=> 2-(2-Carboxy-4-methylthiazol-5-yl)ethyl phosphate. Reaction R09977. No gene is listed for this step.
6. New starting compound: Aminoimidazole ribotide <=> 4-Amino-2-methyl-5-(phosphooxymethyl)pyrimidine. Aminoimidazole ribotide + S-Adenosyl-L-methionine <=> 4-Amino-2-methyl-5-(phosphooxymethyl)pyrimidine + 5'-Deoxyadenosine + L-Methionine + Formate + CO (R03472, EC 4.1.99.17). Catalysed by phosphomethylpyrimidine synthase: N565_00485.
7. 4-Amino-2-methyl-5-(phosphooxymethyl)pyrimidine <=> 4-Amino-5-hydroxymethyl-2-methylpyrimidine diphosphate. ATP + 4-Amino-2-methyl-5-(phosphooxymethyl)pyrimidine <=> ADP + 4-Amino-5-hydroxymethyl-2-methylpyrimidine diphosphate (R04509, EC 2.7.4.7). Catalysed by hydroxymethylpyrimidine/phosphomethylpyrimidine kinase: N565_01094.
8. 4-Amino-5-hydroxymethyl-2-methylpyrimidine diphosphate + 2-(2-Carboxy-4-methylthiazol-5-yl)ethyl phosphate <=> Thiamin monophosphate. 4-Amino-5-hydroxymethyl-2-methylpyrimidine diphosphate + 2-(2-Carboxy-4-methylthiazol-5-yl)ethyl phosphate <=> Thiamin monophosphate + Diphosphate + CO2 (R10712, EC 2.5.1.3). Catalysed by thiamine-phosphate pyrophosphorylase: N565_01056, N565_01093.
9. Thiamin monophosphate <=> Thiamin diphosphate. ATP + Thiamin monophosphate <=> ADP + Thiamin diphosphate (R00617, EC 2.7.4.16). Catalysed by thiamine-monophosphate kinase: N565_01490.

De novo pyrimidine biosynthesis, glutamine (+ PRPP) => UMP (module M00051, partly present):
1. L-Glutamine <=> Carbamoyl phosphate. 2 ATP + L-Glutamine + HCO3- + H2O <=> 2 ADP + Orthophosphate + L-Glutamate + Carbamoyl phosphate (R00575, EC 6.3.5.5). Catalysed by carbamoyl-phosphate synthase large subunit: carB (N565_00259); carbamoyl-phosphate synthase small subunit: N565_01524.
2. Carbamoyl phosphate <=> N-Carbamoyl-L-aspartate. Carbamoyl phosphate + L-Aspartate <=> Orthophosphate + N-Carbamoyl-L-aspartate (R01397, EC 2.1.3.2). Catalysed by aspartate carbamoyltransferase catalytic subunit: N565_01109.
3. N-Carbamoyl-L-aspartate <=> (S)-Dihydroorotate. (S)-Dihydroorotate + H2O <=> N-Carbamoyl-L-aspartate (R01993, EC 3.5.2.3). Catalysed by dihydroorotase: N565_00240, N565_01201.
4. (S)-Dihydroorotate <=> Orotate. (S)-Dihydroorotate + Quinone <=> Orotate + Hydroquinone (R01868, EC 1.3.5.2). Catalysed by dihydroorotate dehydrogenase: N565_00827.
5. Orotate + 5-Phospho-alpha-D-ribose 1-diphosphate <=> Orotidine 5'-phosphate. Orotidine 5'-phosphate + Diphosphate <=> Orotate + 5-Phospho-alpha-D-ribose 1-diphosphate (R01870, EC 2.4.2.10). Catalysed by orotate phosphoribosyltransferase: N565_00214.
6. Orotidine 5'-phosphate <=> UMP. Orotidine 5'-phosphate <=> UMP + CO2 (R00965, EC 4.1.1.23). Catalysed by orotidine-5'-phosphate decarboxylase: N565_00414.

Arginine biosynthesis, glutamate => acetylcitrulline => arginine (module M00845, partly present):
1. L-Glutamate <=> N-Acetyl-L-glutamate. Acetyl-CoA + L-Glutamate <=> CoA + N-Acetyl-L-glutamate (R00259, EC 2.3.1.1). Catalysed by N-acetylglutamate synthase: N565_00206.
2. N-Acetyl-L-glutamate <=> N-Acetyl-L-glutamate 5-phosphate. ATP + N-Acetyl-L-glutamate <=> ADP + N-Acetyl-L-glutamate 5-phosphate (R02649, EC 2.7.2.8). Catalysed by acetylglutamate kinase: N565_00207.
3. N-Acetyl-L-glutamate 5-phosphate <=> N-Acetyl-L-glutamate 5-semialdehyde. N-Acetyl-L-glutamate 5-semialdehyde + Orthophosphate + NADP+ <=> N-Acetyl-L-glutamate 5-phosphate + NADPH + H+ (R03443, EC 1.2.1.38). Catalysed by N-acetyl-gamma-glutamyl-phosphate reductase: argC (N565_00205).
4. N-Acetyl-L-glutamate 5-semialdehyde <=> N-Acetylornithine. N-Acetylornithine + 2-Oxoglutarate <=> N-Acetyl-L-glutamate 5-semialdehyde + L-Glutamate (R02283, EC 2.6.1.11). Catalysed by acetylornithine/N-succinyldiaminopimelate aminotransferase: N565_00208.
5. N-Acetylornithine + Carbamoyl phosphate <=> N-Acetyl-L-citrulline. Reaction R07245. No gene is listed for this step.
6. N-Acetyl-L-citrulline <=> L-Citrulline. Reaction R09107. No gene is listed for this step.
7. L-Citrulline + L-Aspartate <=> N-(L-Arginino)succinate. Reaction R01954 (N565_00697), as in step 2 of module M00844.
8. N-(L-Arginino)succinate <=> L-Arginine + Fumarate. Reaction R01086 (N565_00941), as in step 3 of module M00844.

Pyrimidine deoxyribonucleotide biosynthesis, UDP => dTTP (module M00938, partly present):
1. UDP <=> dUDP. Reaction R02018 (N565_00023, N565_00212), as in step 7 of module M00053.
2. dUDP <=> dUTP. Reaction R02331 (N565_00367), as in step 8 of module M00053.
3. dUTP <=> dUMP. Reaction R02100. No gene is listed for this step.
4. dUMP <=> dTMP. 5,10-Methylenetetrahydrofolate + dUMP + NADPH + H+ <=> Tetrahydrofolate + dTMP + NADP+ (R06613, EC 2.1.1.148). Catalysed by thymidylate synthase (FAD): N565_00025.
5. dTMP <=> dTDP. ATP + dTMP <=> ADP + dTDP (R02094, EC 2.7.4.9). Catalysed by dTMP kinase: N565_00789.
6. dTDP <=> dTTP. ATP + dTDP <=> ADP + dTTP (R02093, EC 2.7.4.6). Catalysed by nucleoside-diphosphate kinase: N565_00367.

Pantothenate biosynthesis, valine/L-aspartate => pantothenate (module M00119, partly present):
1. L-Valine <=> 3-Methyl-2-oxobutanoic acid. Reaction R01214 (N565_00250), as in step 5 of module M00019.
2. 3-Methyl-2-oxobutanoic acid <=> 2-Dehydropantoate. 5,10-Methylenetetrahydrofolate + 3-Methyl-2-oxobutanoic acid + H2O <=> Tetrahydrofolate + 2-Dehydropantoate (R01226, EC 2.1.2.11). Catalysed by 3-methyl-2-oxobutanoate hydroxymethyltransferase: N565_00278.
3. 2-Dehydropantoate <=> (R)-Pantoate. Reaction R02472. No gene is listed for this step.
4. New starting compound: L-Aspartate <=> beta-Alanine. L-Aspartate <=> beta-Alanine + CO2 (R00489, EC 4.1.1.11). Catalysed by aspartate 1-decarboxylase: N565_00276.
5. (R)-Pantoate + beta-Alanine <=> Pantothenate. ATP + (R)-Pantoate + beta-Alanine <=> AMP + Diphosphate + Pantothenate (R02473, EC 6.3.2.1). Catalysed by pantoate--beta-alanine ligase: N565_00277.

Pyridoxal phosphate biosynthesis, erythrose-4P => pyridoxal-P (module M00124, partly present):
1. D-Erythrose 4-phosphate <=> 4-Phospho-D-erythronate. Reaction R01825. No gene is listed for this step.
2. 4-Phospho-D-erythronate <=> 2-Oxo-3-hydroxy-4-phosphobutanoate. Reaction R04210. No gene is listed for this step.
3. 2-Oxo-3-hydroxy-4-phosphobutanoate <=> O-Phospho-4-hydroxy-L-threonine. O-Phospho-4-hydroxy-L-threonine + 2-Oxoglutarate <=> 2-Oxo-3-hydroxy-4-phosphobutanoate + L-Glutamate (R05085, EC 2.6.1.52). Catalysed by phosphoserine aminotransferase: N565_00361.
4. O-Phospho-4-hydroxy-L-threonine <=> 2-Amino-3-oxo-4-phosphonooxybutyrate. O-Phospho-4-hydroxy-L-threonine + NAD+ <=> 2-Amino-3-oxo-4-phosphonooxybutyrate + NADH + H+ (R05681, EC 1.1.1.262). Catalysed by 4-hydroxythreonine-4-phosphate dehydrogenase: N565_01244.
5. 2-Amino-3-oxo-4-phosphonooxybutyrate <=> 3-Amino-2-oxopropyl phosphate. 2-Amino-3-oxo-4-phosphonooxybutyrate <=> 3-Amino-2-oxopropyl phosphate + CO2 (R07406, EC 1.1.1.262). Catalysed by 4-hydroxythreonine-4-phosphate dehydrogenase: N565_01244.
6. 3-Amino-2-oxopropyl phosphate <=> Pyridoxine phosphate. 3-Amino-2-oxopropyl phosphate + 1-Deoxy-D-xylulose 5-phosphate <=> Pyridoxine phosphate + Orthophosphate + 2 H2O (R05838, EC 2.6.99.2). Catalysed by pyridoxine 5-phosphate synthase: N565_01243.
7. Pyridoxine phosphate <=> Pyridoxal phosphate. Reaction R00278. No gene is listed for this step.

Adenine ribonucleotide degradation, AMP => Urate (module M00958, partly present):
1. AMP <=> IMP. Reaction R00181. No gene is listed for this step.
2. IMP <=> Inosine. IMP + H2O <=> Inosine + Orthophosphate (R01126, EC 3.1.3.5). Catalysed by 5'/3'-nucleotidase: N565_00273.
3. From the substrate of step 1: AMP <=> Adenosine. AMP + H2O <=> Adenosine + Orthophosphate (R00183, EC 3.1.3.5). Catalysed by 5'/3'-nucleotidase: N565_00273.
4. Adenosine <=> Inosine. Adenosine + H2O <=> Inosine + Ammonia (R01560, EC 3.5.4.4). Catalysed by purine-nucleoside/S-methyl-5'-thioadenosine phosphorylase / adenosine deaminase: N565_01221.
5. Inosine <=> Hypoxanthine. Inosine + Orthophosphate <=> Hypoxanthine + alpha-D-Ribose 1-phosphate (R01863, EC 2.4.2.1). Catalysed by purine-nucleoside/S-methyl-5'-thioadenosine phosphorylase / adenosine deaminase: N565_01221.
6. Hypoxanthine <=> Xanthine. Reaction R01768 or R01769. No gene is listed for this step.
7. Xanthine <=> Urate. Reaction R02103 or R02107. No gene is listed for this step.

Tyrosine biosynthesis, chorismate => HPP => tyrosine (module M00025, partly present):
1. Chorismate <=> Prephenate (R01715, EC 5.4.99.5). Catalysed by chorismate mutase / prephenate dehydratase: N565_00351.
2. Prephenate <=> 3-(4-Hydroxyphenyl)pyruvate. Prephenate + NAD+ <=> 3-(4-Hydroxyphenyl)pyruvate + CO2 + NADH + H+ (R01728, EC 1.3.1.12). Catalysed by prephenate dehydrogenase: N565_00122.
3. 3-(4-Hydroxyphenyl)pyruvate <=> L-Tyrosine. L-Tyrosine + 2-Oxoglutarate <=> 3-(4-Hydroxyphenyl)pyruvate + L-Glutamate (R00734, EC 2.6.1.1, 2.6.1.9). Catalysed by aspartate aminotransferase: N565_00785; histidinol-phosphate aminotransferase: N565_00352, N565_02460.

C10-C20 isoprenoid biosynthesis, bacteria (module M00364, partly present):
1. Dimethylallyl diphosphate + Isopentenyl diphosphate <=> Geranyl diphosphate. Dimethylallyl diphosphate + Isopentenyl diphosphate <=> Diphosphate + Geranyl diphosphate (R01658, EC 2.5.1.1). Catalysed by geranylgeranyl diphosphate synthase, type II: N565_01669.
2. Geranyl diphosphate + Isopentenyl diphosphate <=> trans,trans-Farnesyl diphosphate. Geranyl diphosphate + Isopentenyl diphosphate <=> Diphosphate + trans,trans-Farnesyl diphosphate (R02003, EC 2.5.1.10). Catalysed by geranylgeranyl diphosphate synthase, type II: N565_01669.
3. trans,trans-Farnesyl diphosphate + Isopentenyl diphosphate <=> Geranylgeranyl diphosphate. trans,trans-Farnesyl diphosphate + Isopentenyl diphosphate <=> Diphosphate + Geranylgeranyl diphosphate (R02061, EC 2.5.1.29). Catalysed by geranylgeranyl diphosphate synthase, type II: N565_01669.

C1-unit interconversion, prokaryotes (module M00140, partly present):
1. Tetrahydrofolate <=> 5,10-Methylenetetrahydrofolate. 5,10-Methylenetetrahydrofolate + Glycine + H2O <=> Tetrahydrofolate + L-Serine (R00945, EC 2.1.2.1). Catalysed by glycine hydroxymethyltransferase: glyA (N565_00434).
2. 5,10-Methylenetetrahydrofolate <=> 5,10-Methenyltetrahydrofolate. 5,10-Methylenetetrahydrofolate + NADP+ <=> 5,10-Methenyltetrahydrofolate + NADPH (R01220, EC 1.5.1.5). Catalysed by methylenetetrahydrofolate dehydrogenase (NADP+) / methenyltetrahydrofolate cyclohydrolase: N565_00874.
3. 5,10-Methenyltetrahydrofolate <=> 10-Formyltetrahydrofolate. 5,10-Methenyltetrahydrofolate + H2O <=> 10-Formyltetrahydrofolate + H+ (R01655, EC 3.5.4.9). Catalysed by methylenetetrahydrofolate dehydrogenase (NADP+) / methenyltetrahydrofolate cyclohydrolase: N565_00874.
4. 10-Formyltetrahydrofolate <=> Tetrahydrofolate. Reaction R00943. No gene is listed for this step.

Isoleucine biosynthesis, pyruvate => 2-oxobutanoate (module M00535, partly present):
1. Pyruvate <=> (R)-2-Methylmalate. Reaction R07399. No gene is listed for this step.
